AGORA2 Enterococcus faecalis UAA943: Alanine and aspartate metabolism
Organism: Enterococcus faecalis UAA943
6 reactions and 7 genes.

reaction | equation | compartment | EC | gene rule | PMID
Alanine glyoxylate aminotransferase (irreversible) | L-alanine + glyoxylate → Glycine + Pyruvate | cytosol | 2.6.1.44 | SCU_RS16100 and SCU_RS16100 | -
Alanine Racemase | L-alanine ⇌ D-alanine | cytosol | 5.1.1.1 | 1157377.3.639.peg | -
D-alanine--D-alanine ligase (EC 6.3.2.4) | 2 D-alanine + ATP → ADP + D-Alanyl-D-alanine + H+ + phosphate | cytosol | 6.3.2.4 | - | -
Argininosuccinate Lyase | N(omega)-(L-Arginino)succinate ⇌ L-arginine + Fumarate | cytosol | 4.3.2.1 | 1157377.3.2022_25.peg | -
L-Asparagine Amidohydrolase / Cyanoamino Acid Metabolism / Nitrogen Metabolism Ec:3.5.1.1 Ec:3.5.1.38 | L-asparagine + H2O → L-aspartate + Ammonium | cytosol | 3.5.1.38 | 1157377.3.1136_15.peg | -
Aspartate Transaminase | 2-Oxoglutarate + L-aspartate ⇌ L-glutamate + Oxaloacetate | cytosol | 2.6.1.1 | 1157377.3.170.peg or 1157377.3.2032.peg or 1157377.3.679.peg | -

Genes: SCU_RS16100, 1157377.3.639.peg, 1157377.3.2022_25.peg, 1157377.3.170.peg, 1157377.3.2032.peg, 1157377.3.679.peg, 1157377.3.1136_15.peg